AGORA2 Bacillus cereus VD154: Terpenoid backbone biosynthesis
Organism: Bacillus cereus VD154
18 reactions and 22 genes.

reaction | equation | compartment | EC | gene rule | PMID
1-deoxy-D-xylulose 5-phosphate synthase | Glyceraldehyde 3-phosphate + H+ + Pyruvate => CO2 + 1-deoxy-D-xylulose 5-phosphate | cytosol | 4.1.3.37 | 1053238.3.3809.peg | -
1-deoxy-D-xylulose reductoisomerase, reversible | 1-deoxy-D-xylulose 5-phosphate + H+ + NADPH <=> 2-C-methyl-D-erythritol 4-phosphate + NADP+ | cytosol | 1.1.1.267 | (IK5_RS08805 or IK5_RS06425) or (WP_000790373.1 or WP_000241817.1) | -
2-C-methyl-D-erythritol 4-phosphate cytidylyltransferase | 2-C-methyl-D-erythritol 4-phosphate + CTP + H+ => 4-(cytidine 5-diphospho)-2-C-methyl-D-erythritol + Diphosphate | cytosol | 2.7.7.60 | WP_000288284.1 or IK5_RS24555 | -
4-(cytidine 5-diphospho)-2-C-methyl-D-erythritol kinase | 4-(cytidine 5-diphospho)-2-C-methyl-D-erythritol + ATP => 2-phospho-4-(cytidine 5-diphospho)-2-C-methyl-D-erythritol + ADP + H+ | cytosol | 2.7.1.148 | IK5_RS28935 | -
2-C-methyl-D-erythritol 2,4-cyclodiphosphate synthase | 2-phospho-4-(cytidine 5-diphospho)-2-C-methyl-D-erythritol => 2-C-methyl-D-erythritol 2,4-cyclodiphosphate + CMP | cytosol | 4.6.1.12 | IK5_RS24560 or WP_000488386.1 | -
2C-methyl-D-erythritol 2,4 cyclodiphosphate dehydratase | 2-C-methyl-D-erythritol 2,4-cyclodiphosphate + NADH => 1-hydroxy-2-methyl-2-(E)-butenyl 4-diphosphate + H2O + NAD+ | cytosol | 1.17.7.1 | IK5_RS19420 | -
1-hydroxy-2-methyl-2-(E)-butenyl 4-diphosphate reductase (dmpp) | 1-hydroxy-2-methyl-2-(E)-butenyl 4-diphosphate + H+ + NADH => Dimethylallyl diphosphate + H2O + NAD+ | cytosol | 1.17.1.2 | WP_000706662.1 or IK5_RS19465 | -
4-hydroxy-3-methylbut-2-enyl diphosphate reductase (NADP), reversible | 1-hydroxy-2-methyl-2-(E)-butenyl 4-diphosphate + H+ + NADPH <=> Dimethylallyl diphosphate + H2O + NADP+ | cytosol | 1.17.1.2 | WP_000706662.1 or IK5_RS19465 | -
dimethylallyl-diphosphate:leachianone-G 2-dimethylallyltransferase | Dimethylallyl diphosphate + Leachianone G <=> Diphosphate + Sophoraflavanone G | cytosol | - | IK5_RS08215 | -
dimethylallyl-diphosphate:naringenin 8-dimethylallyltransferase | Dimethylallyl diphosphate + Naringenin <=> Flavaprenin + Diphosphate | cytosol | - | WP_000526090.1 or IK5_RS05600 or IK5_RS22400 | -
1-hydroxy-2-methyl-2-(E)-butenyl 4-diphosphate reductase (ipdp) | 1-hydroxy-2-methyl-2-(E)-butenyl 4-diphosphate + H+ + NADH => H2O + Isopentenyl diphosphate + NAD+ | cytosol | 1.17.1.2 | IK5_RS19465 or WP_000706662.1 | -
geranylgeranyltranstransferase | 2-trans,6-trans,10-trans-geranylgeranyl diphosphate(3-) + Isopentenyl diphosphate => all-trans-Pentaprenyl diphosphate + Diphosphate | cytosol | 2.5.1.81 | IK5_RS15135 or (IK5_RS11890 or WP_000776077.1) or IK5_RS11900 | -
trans-pentaprenyltranstransferase | Isopentenyl diphosphate + all-trans-Pentaprenyl diphosphate => all-trans-Hexaprenyl diphosphate + Diphosphate | cytosol | 2.5.1.90 | IK5_RS15135 or (IK5_RS11890 or WP_000776077.1) or IK5_RS11900 | -
trans-hexaprenyltranstransferase | all-trans-Hexaprenyl diphosphate + Isopentenyl diphosphate => all-trans-Heptaprenyl diphosphate + Diphosphate | cytosol | 2.5.1.30 | IK5_RS15135 or ((IK5_RS11890 or WP_000776077.1) and IK5_RS11900) | -
all-trans-Heptaprenyltransferase | all-trans-Heptaprenyl diphosphate + Isopentenyl diphosphate => all-trans-Octaprenyl diphosphate + Diphosphate | cytosol | 2.5.1.90 | IK5_RS15135 | -
prenyl transferase | Farnesyl diphosphate + 4 Isopentenyl diphosphate => all-trans-Heptaprenyl diphosphate + 4 Diphosphate | cytosol | 2.5.1.30 | - | -
isopentenyl-diphosphateNAD(P)+ oxidoreductase | 1-hydroxy-2-methyl-2-(E)-butenyl 4-diphosphate + H+ + NADPH => H2O + Isopentenyl diphosphate + NADP+ | cytosol | 1.17.1.2 | IK5_RS19465 or WP_000706662.1 | -
S-prenyl-L-cysteine:oxygen oxidoreductase | H2O + O2 + Prenyl-L-cysteine => L-cysteine + Hydrogen peroxide + Prenal | cytosol | - | WP_001291883.1 | -